Alanine, aspartate and glutamate metabolism in an organism or community that the file does not name
Subsystem of bin40.mdl (vicru93/Community-scale-metabolic-modelling-in-AD), a genome-scale metabolic model of an organism or community that the file does not name. It holds 14 reactions and 29 genes.
The model file names no subsystems; reactions are grouped by the subsystem or pathway that their identifiers have in BiGG, VMH, KEGG or MetaCyc, so a group may be only a fragment of its pathway.

- H2O + 2 ATP + CO2 + NH3 → 2 ADP + Phosphate + 3 H+ + Carbamoylphosphate in the cytosol. Carbon-dioxide:ammonia ligase (ADP-forming,carbamate-phosphorylating) (EC 6.3.4.16), encoded by bin40.fa_assembly.RAST.CDS.231_mRNA and bin40.fa_assembly.RAST.CDS.231.
- H2O + O2 + L-Aspartate → NH3 + H2O2 + Oxaloacetate in the cytosol. L-Aspartic acid:oxygen oxidoreductase (deaminating) (EC 1.4.3.2, 1.4.3.16), encoded by bin40.fa_assembly.RAST.CDS.1250 and bin40.fa_assembly.RAST.CDS.1250_mRNA.
- 2-Oxoglutarate + L-Aspartate ⇌ L-Glutamate + Oxaloacetate in the cytosol. L-Aspartate:2-oxoglutarate aminotransferase (EC 2.6.1.1), encoded by bin40.fa_assembly.RAST.CDS.951 or bin40.fa_assembly.RAST.CDS.951 or (bin40.fa_assembly.RAST.CDS.535_mRNA and bin40.fa_assembly.RAST.CDS.535).
- 2-Oxoglutarate + L-Alanine ⇌ Pyruvate + L-Glutamate in the cytosol. L-Alanine:2-oxoglutarate aminotransferase (EC 2.6.1.2), encoded by bin40.fa_assembly.RAST.CDS.770 and bin40.fa_assembly.RAST.CDS.770_mRNA.
- L-Glutamine + D-fructose-6-phosphate ⇌ L-Glutamate + D-Glucosamine phosphate in the cytosol. L-glutamine:D-fructose-6-phosphate isomerase (deaminating) (EC 2.6.1.16), encoded by bin40.fa_assembly.RAST.CDS.533 and bin40.fa_assembly.RAST.CDS.533_mRNA.
- 2-Oxoglutarate + GABA ⇌ L-Glutamate + 4-Oxobutanoate in the cytosol. 4-Aminobutanoate:2-oxoglutarate aminotransferase (EC 2.6.1.19), encoded by bin40.fa_assembly.RAST.CDS.1072 and bin40.fa_assembly.RAST.CDS.1072_mRNA.
- ATP + NH3 + L-Glutamate → ADP + Phosphate + L-Glutamine + H+ in the cytosol. L-Glutamate:ammonia ligase (ADP-forming) (EC 6.3.1.2), encoded by (bin40.fa_assembly.RAST.CDS.136_mRNA and bin40.fa_assembly.RAST.CDS.136) or (bin40.fa_assembly.RAST.CDS.99_mRNA and bin40.fa_assembly.RAST.CDS.99).
- H2O + NADP + L-Glutamate ⇌ NADPH + NH3 + 2-Oxoglutarate + H+ in the cytosol. L-Glutamate:NADP+ oxidoreductase (deaminating) (EC 1.4.1.3, 1.4.1.4), encoded by bin40.fa_assembly.RAST.CDS.695_mRNA and bin40.fa_assembly.RAST.CDS.695.
- L-Argininosuccinate ⇌ L-Arginine + Fumarate in the cytosol. 2-(Nomega-L-arginino)succinate arginine-lyase (fumarate-forming) (EC 4.3.2.1), encoded by bin40.fa_assembly.RAST.CDS.1123_mRNA and bin40.fa_assembly.RAST.CDS.1123.
- NH3 + Fumarate → L-Aspartate in the cytosol. L-Aspartate ammonia-lyase (EC 3.5.1.38, 4.3.1.1), no gene assigned.
- ATP + NH3 + L-Aspartate → PPi + AMP + 2 H+ + L-Asparagine in the cytosol. L-Aspartate:ammonia ligase (AMP-forming) (EC 6.3.5.4, 6.3.1.1), encoded by bin40.fa_assembly.RAST.CDS.1093_mRNA and bin40.fa_assembly.RAST.CDS.1093.
- H2O + L-Asparagine → NH3 + L-Aspartate in the cytosol. L-Asparagine amidohydrolase (EC 3.5.1.1, 3.5.1.38), encoded by bin40.fa_assembly.RAST.CDS.110 and bin40.fa_assembly.RAST.CDS.110_mRNA.
- L-Aspartate ⇌ D-Aspartate in the cytosol. aspartate racemase (EC 5.1.1.13), encoded by bin40.fa_assembly.RAST.CDS.301_mRNA and bin40.fa_assembly.RAST.CDS.301.
- ATP + L-Aspartate + Citrulline → PPi + AMP + 2 H+ + L-Argininosuccinate in the cytosol. L-Citrulline:L-aspartate ligase (AMP-forming) (EC 6.3.4.5), encoded by bin40.fa_assembly.RAST.CDS.1122 and bin40.fa_assembly.RAST.CDS.1122_mRNA.

Genes: bin40.fa_assembly.RAST.CDS.1250, bin40.fa_assembly.RAST.CDS.1250_mRNA, bin40.fa_assembly.RAST.CDS.770, bin40.fa_assembly.RAST.CDS.770_mRNA, bin40.fa_assembly.RAST.CDS.1123_mRNA, bin40.fa_assembly.RAST.CDS.1123, bin40.fa_assembly.RAST.CDS.1093_mRNA, bin40.fa_assembly.RAST.CDS.1093, bin40.fa_assembly.RAST.CDS.533, bin40.fa_assembly.RAST.CDS.533_mRNA, bin40.fa_assembly.RAST.CDS.1072, bin40.fa_assembly.RAST.CDS.1072_mRNA, bin40.fa_assembly.RAST.CDS.301_mRNA, bin40.fa_assembly.RAST.CDS.301, bin40.fa_assembly.RAST.CDS.136_mRNA, bin40.fa_assembly.RAST.CDS.136, bin40.fa_assembly.RAST.CDS.99_mRNA, bin40.fa_assembly.RAST.CDS.99, bin40.fa_assembly.RAST.CDS.231_mRNA, bin40.fa_assembly.RAST.CDS.231, bin40.fa_assembly.RAST.CDS.695_mRNA, bin40.fa_assembly.RAST.CDS.695, bin40.fa_assembly.RAST.CDS.951, bin40.fa_assembly.RAST.CDS.535_mRNA, bin40.fa_assembly.RAST.CDS.535, bin40.fa_assembly.RAST.CDS.1122, bin40.fa_assembly.RAST.CDS.1122_mRNA, bin40.fa_assembly.RAST.CDS.110, bin40.fa_assembly.RAST.CDS.110_mRNA